fatty acid elongation -- saturated in an organism or community that the file does not name
Subsystem of sbicolor_plastidial_model_duplicated (samseaver/omic_amn_mm), a genome-scale metabolic model of an organism or community that the file does not name. It holds 10 reactions and 5 genes.
The model file names no subsystems; reactions are grouped by the subsystem or pathway that their identifiers have in BiGG, VMH, KEGG or MetaCyc, so a group may be only a fragment of its pathway.

- Beta-3-hydroxybutyryl-ACPs -> Crotonyl-ACPs + H2O in the d0. (3R)-3-hydroxybutanoyl-[acyl-carrier protein] hydro-lyase (but-2-enoyl-[acyl-carrier protein]-forming) (EC 4.2.1.58), encoded by Sobic.009G150900 or Sobic.007G079600.
- 3-Hydroxy-octanoyl-ACPs -> H2O + (2E)-Octenoyl-[acp] in the d0. (3R)-3-hydroxyoctanoyl-[acyl-carrier protein] hydro-lyase (oct-2-enoyl-[acyl-carrier protein]-forming) (EC 4.2.1.59), encoded by Sobic.009G150900 or Sobic.007G079600.
- H2O + (2E)-Octenoyl-[acp] -> 3-Hydroxy-octanoyl-ACPs in the d0. (3R)-3-hydroxyoctanoyl-[acyl-carrier protein] hydro-lyase (oct-2-enoyl-[acyl-carrier protein]-forming) (EC 4.2.1.59), no gene assigned.
- (R)-3-hydroxy-cis-vacc-11-enoyl-[acp] + NADP -> NADPH + H+ + 3-oxo-cis-vaccenoyl-ACPs in the d0. 3-oxo-cis-vaccenoyl-[acyl-carrier protein] reductase (EC 1.1.1.100), encoded by Sobic.006G043700 or Sobic.008G087300 or Sobic.004G152800.
- NADPH + H+ + 3-oxo-cis-vaccenoyl-ACPs -> (R)-3-hydroxy-cis-vacc-11-enoyl-[acp] + NADP in the d0. 3-oxo-cis-vaccenoyl-[acyl-carrier protein] reductase (EC 1.1.1.100), no gene assigned.
- (R)-3-hydroxy-cis-vacc-11-enoyl-[acp] -> a ( 2-trans-11-cis)-octadeca-2,11-dienoyl-[acyl-carrier protein] + H2O in the d0. 3-hydroxy-cis-vaccenoyl-[acyl-carrier protein] dehydratase (EC 4.2.1.61), encoded by Sobic.009G150900 or Sobic.007G079600.
- O-(S-3R-hydroxyoctadecanoylpantetheine-4'-phosphoryl)-L-serine residue + NADP -> NADPH + H+ + 3-Oxostearoyl-[acp] in the d0. 3-oxo-stearoyl-[acyl-carrier protein] reductase (EC 1.1.1.100), encoded by Sobic.006G043700 or Sobic.008G087300 or Sobic.004G152800.
- NADPH + H+ + 3-Oxostearoyl-[acp] -> O-(S-3R-hydroxyoctadecanoylpantetheine-4'-phosphoryl)-L-serine residue + NADP in the d0. 3-oxo-stearoyl-[acyl-carrier protein] reductase (EC 1.1.1.100), no gene assigned.
- O-(S-3R-hydroxyoctadecanoylpantetheine-4'-phosphoryl)-L-serine residue -> H2O + (2E)-Octadecenoyl-[acp] in the d0. 3-hydroxystearoyl-[acyl-carrier protein] dehydratase (EC 4.2.1.59), encoded by Sobic.009G150900 or Sobic.007G079600.
- H2O + (2E)-Octadecenoyl-[acp] -> O-(S-3R-hydroxyoctadecanoylpantetheine-4'-phosphoryl)-L-serine residue in the d0. 3-hydroxystearoyl-[acyl-carrier protein] dehydratase (EC 4.2.1.59), no gene assigned.

Genes: Sobic.009G150900, Sobic.007G079600, Sobic.006G043700, Sobic.008G087300, Sobic.004G152800